One subsystem of AGORA2 Citrobacter nov ERR2221352, a genome-scale metabolic model of Citrobacter nov ERR2221352, version 2.01: 13 reactions and 13 genes.

- 5-amino-1-(5-phospho-D-ribosyl)imidazole-4-carboxylate + H+ → 5-amino-1-(5-phospho-D-ribosyl)imidazole + CO2 in the cytosol. 5aizc decarboxylase (EC 4.1.1.21), encoded by (ERR2221352.contigs.RAST.CDS.2056 and ERR2221352.contigs.RAST.CDS.2055) or ERR2221352.contigs.RAST.CDS.2056 or ERR2221352.contigs.RAST.CDS.2055.
- Adenosine + H2O + H+ → Inosine + Ammonium in the cytosol. Adenosine Deaminase (EC 3.5.4.4), encoded by ERR2221352.contigs.RAST.CDS.3187.
- Inosine + phosphate ⇌ Hypoxanthine + alpha-D-Ribose 1-phosphate in the cytosol. Purine-Nucleoside Phosphorylase (Inosine) (EC 2.4.2.1, 2.4.2.15), encoded by (ERR2221352.contigs.RAST.CDS.2543 or ERR2221352.contigs.RAST.CDS.1621) or ERR2221352.contigs.RAST.CDS.4446.
- Deoxyinosine + phosphate ⇌ 2-Deoxy-D-ribose 1-phosphate + Hypoxanthine in the cytosol. Purine-Nucleoside Phosphorylase (Deoxyinosine) (EC 2.4.2.1, 2.4.2.4), encoded by (ERR2221352.contigs.RAST.CDS.1621 or ERR2221352.contigs.RAST.CDS.2543) or ERR2221352.contigs.RAST.CDS.4446.
- 2-deoxyadenosine + phosphate ⇌ 2-Deoxy-D-ribose 1-phosphate + Adenine in the cytosol. Purine-Nucleoside Phosphorylase (Deoxyadenosine) (EC 2.4.2.1), encoded by (ERR2221352.contigs.RAST.CDS.2543 or ERR2221352.contigs.RAST.CDS.1621) or ERR2221352.contigs.RAST.CDS.4446.
- Deoxyguanosine + phosphate ⇌ 2-Deoxy-D-ribose 1-phosphate + Guanine in the cytosol. Purine-Nucleoside Phosphorylase (Deoxyguanosine) (EC 2.4.2.1, 2.4.2.4), encoded by (ERR2221352.contigs.RAST.CDS.1621 or ERR2221352.contigs.RAST.CDS.2543) or ERR2221352.contigs.RAST.CDS.4446.
- Guanosine + phosphate ⇌ Guanine + alpha-D-Ribose 1-phosphate in the cytosol. Purine-Nucleoside Phosphorylase (Guanosine) (EC 2.4.2.1, 2.4.2.15), encoded by (ERR2221352.contigs.RAST.CDS.2543 or ERR2221352.contigs.RAST.CDS.1621) or ERR2221352.contigs.RAST.CDS.4446.
- Adenosine + H2O → Adenine + D-ribose in the cytosol. adenosine hydrolase (EC 3.2.2.8), encoded by ERR2221352.contigs.RAST.CDS.2500.
- Allantoin + H2O → allantoate + H+ in the cytosol. allantoinase (EC 3.5.2.5), encoded by ERR2221352.contigs.RAST.CDS.2066.
- H2O + IMP → Inosine + phosphate in the cytosol. 5-Nucleotidase (IMP) (EC 3.1.3.5, 3.1.3.99), encoded by ERR2221352.contigs.RAST.CDS.1556 or ERR2221352.contigs.RAST.CDS.2102.
- NAD+ + (-)-Ureidoglycolate → H+ + NADH + Oxalureate in the cytosol. ureidoglycolate dehydrogenase (EC 1.1.1.154), encoded by ERR2221352.contigs.RAST.CDS.2061.
- NADP+ + (-)-Ureidoglycolate ⇌ H+ + NADPH + Oxalureate in the cytosol. (S)-urdglyc[c]:nad[c]P+ oxidoreductase (EC 1.1.1.154), encoded by ERR2221352.contigs.RAST.CDS.2061.
- Diphosphate + Xanthosine 5-phosphate ⇌ 5-Phospho-alpha-D-ribose 1-diphosphate + Xanthine in the cytosol. Xanthine phosphoribosyltransferase, reversible (EC 2.4.2.22, 2.4.2.8), encoded by ERR2221352.contigs.RAST.CDS.2390 or ERR2221352.contigs.RAST.CDS.160.

Subsystem: Purine catabolism